sma_target_model_sco_complete (kaist-sbml/gem): Purine metabolism
Organism: an organism or community that the file does not name
7 reactions and 19 genes.

- Phosphate ⇌ RNA + GDP in the cytoplasm. polyribonucleotide:phosphate guanylyltransferase, encoded by SAP1_RS13205.
- Diphosphate ⇌ RNA + ATP in the cytoplasm. ATP:polynucleotide adenylyltransferase;, encoded by SAP1_RS35415 or SAP1_RS25640 or SAP1_RS25450 or SAP1_RS25455 or SAP1_RS02740.
- Phosphate ⇌ ADP + RNA in the cytoplasm. polyribonucleotide:phosphate adenylyltransferase, encoded by SAP1_RS13205.
- Diphosphate ⇌ GTP + RNA in the cytoplasm. GTP:RNA guanylyltransferase (DNA-directed);, encoded by SAP1_RS35415 or SAP1_RS25640 or SAP1_RS25450 or SAP1_RS25455 or SAP1_RS02740.
- Diphosphate ⇌ DNA + dGTP in the cytoplasm. Deoxyguanosine 5'-triphosphate:DNA deoxynucleotidyltransferase (DNA-directed), encoded by SAP1_RS33195 or SAP1_RS17455 or SAP1_RS22390 or SAP1_RS23950 or SAP1_RS32140 or SAP1_RS35140 or SAP1_RS33790 or SAP1_RS11310 or SAP1_RS31720 or SAP1_RS24025 or SAP1_RS33785 or SAP1_RS35985.
- Diphosphate ⇌ DNA + dATP in the cytoplasm. Deoxyadenosine 5'-triphosphate:DNA deoxynucleotidyltransferase (DNA-directed), encoded by SAP1_RS33195 or SAP1_RS17455 or SAP1_RS22390 or SAP1_RS23950 or SAP1_RS32140 or SAP1_RS35140 or SAP1_RS33790 or SAP1_RS11310 or SAP1_RS31720 or SAP1_RS24025 or SAP1_RS33785 or SAP1_RS35985.
- 2 ADP + 2 H+ ⇌ P(1),P(4)-bis(5'-adenosyl) tetraphosphate(4-) + H2O in the cytoplasm. P1,P4-bis(5'-adenosyl)-tetraphosphate nucleotidebisphosphohydrolase, encoded by SAP1_RS22120.

Genes: SAP1_RS13205, SAP1_RS35415, SAP1_RS25640, SAP1_RS25450, SAP1_RS25455, SAP1_RS02740, SAP1_RS33195, SAP1_RS17455, SAP1_RS22390, SAP1_RS23950, SAP1_RS32140, SAP1_RS35140, SAP1_RS33790, SAP1_RS11310, SAP1_RS31720, SAP1_RS24025, SAP1_RS33785, SAP1_RS35985, SAP1_RS22120